Pathway: Phenylalanine metabolism - Endosymbiont of Bathymodiolus septemdierum
KEGG pathway ebh00360
Organism: Endosymbiont of Bathymodiolus septemdierum (Prokaryotes > Bacteria > other Gammaproteobacteria > unclassified Gammaproteobacteria)
Genes are placed on KEGG's reference pathway by orthology. The organism may not use every step.
Class: Metabolism > Amino acid metabolism

[Reactions]
* Phenylpyruvate <=> L-Phenylalanine. L-Phenylalanine + 2-Oxoglutarate <=> Phenylpyruvate + L-Glutamate (R00694, EC 2.6.1.1, 2.6.1.9). Catalysed by aspartate aminotransferase: aspB (BSEPE_0712); histidinol-phosphate aminotransferase: BSEPE_0177, BSEPE_0771.
* D-Phenylalanine <=> Phenylpyruvate. D-Phenylalanine + 2-Oxoglutarate <=> Phenylpyruvate + D-Glutamate (R01582, EC 2.6.1.21). Catalysed by D-alanine transaminase: dat (BSEPE_0541).
